Latilactobacillus_curvatus_ELA214002__testmultiplegenomes.RAST.fbamodel (TheMEMOLab/SalmonMicrobialGenomeAtlas_SMGA): Phenylalanine, tyrosine and tryptophan biosynthesis
Organism: Latilactobacillus curvatus
5 reactions and 5 genes.
The model file names no subsystems; reactions are grouped by the subsystem or pathway that their identifiers have in BiGG, VMH, KEGG or MetaCyc, so a group may be only a fragment of its pathway.

1. ATP:shikimate 3-phosphotransferase (rxn01739_c0), EC 2.7.1.71
   ATP + Shikimate -> ADP + H+ + 3-phosphoshikimate  (cytosol_0)
   Genes: Latilactobacillus_curvatus_ELA214002__testmultiplegenomes.RAST.CDS.37

2. Shikimate NADP plus 3 oxidoreductase (rxn01740_c0), EC 1.1.1.25, 1.1.1.282
   NADP + Shikimate <-> NADPH + H+ + 3-Dehydroshikimate  (cytosol_0)
   Genes: Latilactobacillus_curvatus_ELA214002__testmultiplegenomes.RAST.CDS.34

3. Phosphoenolpyruvate D erythrose 4 phosphate C 1 carboxyvinyltransferase phosphate hydrolysing 2 carboxy 2 oxoethyl forming (rxn01332_c0), EC 2.5.1.54, 4.1.2.15
   H2O + Phosphoenolpyruvate + D-Erythrose4-phosphate -> Phosphate + DAHP  (cytosol_0)
   Genes: Latilactobacillus_curvatus_ELA214002__testmultiplegenomes.RAST.CDS.35

4. 2 Dehydro 3 deoxy D arabino heptonate 7 phosphate phosphate lyase cyclyzing (rxn02212_c0), EC 4.2.3.4
   DAHP -> Phosphate + 5-Dehydroquinate  (cytosol_0)
   Genes: Latilactobacillus_curvatus_ELA214002__testmultiplegenomes.RAST.CDS.36

5. 3-Dehydroquinate hydro-lyase (rxn02213_c0), EC 4.2.1.10
   5-Dehydroquinate -> H2O + 3-Dehydroshikimate  (cytosol_0)
   Genes: Latilactobacillus_curvatus_ELA214002__testmultiplegenomes.RAST.CDS.14

Genes: Latilactobacillus_curvatus_ELA214002__testmultiplegenomes.RAST.CDS.37, Latilactobacillus_curvatus_ELA214002__testmultiplegenomes.RAST.CDS.36, Latilactobacillus_curvatus_ELA214002__testmultiplegenomes.RAST.CDS.34, Latilactobacillus_curvatus_ELA214002__testmultiplegenomes.RAST.CDS.14, Latilactobacillus_curvatus_ELA214002__testmultiplegenomes.RAST.CDS.35